1585.34 (Tjmoutinho/Lactobacillus): Streptomycin biosynthesis
Organism: Lactobacillus delbrueckii subsp. bulgaricus
4 reactions and 5 genes.
The model file names no subsystems; reactions are grouped by the subsystem or pathway that their identifiers have in BiGG, VMH, KEGG or MetaCyc, so a group may be only a fragment of its pathway.

1. dTTP:alpha-D-glucose-1-phosphate thymidylyltransferase, EC 2.7.7.24
   Glucose-1-phosphate + TTP ⇌ PPi + dTDPglucose  (cytosol)
   Genes: 1585__SBML_DOTSBML_DOT__peg.1585

2. dTDPglucose 4,6-hydro-lyase, EC 4.2.1.46
   dTDPglucose → H2O + dTDP-4-oxo-6-deoxy-D-glucose  (cytosol)
   Genes: 1585__SBML_DOTSBML_DOT__peg.1806

3. ATP:streptomycin 6-phosphotransferase, EC 2.7.1.72
   ATP + Streptomycin ⇌ ADP + Streptomycin 6-phosphate  (cytosol)
   Genes: 1585__SBML_DOTSBML_DOT__peg.2000 or 1585__SBML_DOTSBML_DOT__peg.2001

4. ATP:D-glucose 6-phosphotransferase, EC 2.7.1.1, 2.7.1.2
   ATP + D-Glucose ⇌ ADP + H+ + D-glucose-6-phosphate  (cytosol)
   Genes: 1585__SBML_DOTSBML_DOT__peg.101

Genes: 1585__SBML_DOTSBML_DOT__peg.1806, 1585__SBML_DOTSBML_DOT__peg.1585, 1585__SBML_DOTSBML_DOT__peg.2000, 1585__SBML_DOTSBML_DOT__peg.2001, 1585__SBML_DOTSBML_DOT__peg.101